The Consensus Genome-Scale Metabolic Model of Yeast (hongzhonglu/digital_cell_course): Alternate carbon metabolism
Organism: Saccharomyces cerevisiae S288C
11 reactions and 5 genes.

- H2O + S-formylglutathione -> formate + glutathione + H+ in the cytoplasm. S-formylglutathione hydralase (EC 3.1.2.12), encoded by YJL068C. rxnDirection curated (PR #227)
- H2O + 2-deoxy-D-glucose 6-phosphate <-> phosphate + 2-deoxy-D-glucose in the cytoplasm. 2-Deoxy-D-glucose 6-phosphate phosphohydrolase (EC 3.1.3.68), encoded by DOG2 [YHR043C] or DOG1 [YHR044C]. added after new annotation (PR #142)
- H2O + NAD + trans-3-Chloroallyl aldehyde <-> 2 H+ + NADH + trans-3-Chloroacrylic acid in the cytoplasm. Fatty aldehyde dehydrogenase HFD1 (EC 1.2.1.3), encoded by HFD1 [YMR110C]. added after new annotation (PR #142) | model.S(942,3664) curated (PR #222) | model.S(947,3664) curated (PR #222)
- H2O + NAD + cis-3-Chloroallyl aldehyde <-> 2 H+ + NADH + cis-3-Chloroacrylic acid in the cytoplasm. Fatty aldehyde dehydrogenase HFD1 (EC 1.2.1.3), encoded by HFD1 [YMR110C]. added after new annotation (PR #142) | model.S(942,3665) curated (PR #222) | model.S(947,3665) curated (PR #222)
- H2O + NAD + Chloroacetaldehyde <-> 2 H+ + NADH + Chloroacetic acid in the cytoplasm. Chloroacetaldehyde:NAD+ oxidoreductase (EC 1.2.1.3), encoded by HFD1 [YMR110C]. added after new annotation (PR #142) | model.S(601,3666) curated (PR #222)
- H2O + NAD + Perillyl aldehyde <-> 2 H+ + NADH + Perillic acid in the cytoplasm. Aldehyde:NAD+ oxidoreductase (EC 1.2.1.3), encoded by HFD1 [YMR110C]. added after new annotation (PR #142) | model.S(601,3667) curated (PR #222)
- H2O + methyl alpha-D-glucopyranoside <-> D-glucose + methanol in the cytoplasm. beta-glucosidase (methyl-alpha-D-glucoside) (EC 3.2.1.21), no gene assigned. added after the Biolog update (PR #149); seed:rxn09978;methyl alpha-D-glucopyranoside_C Source | MetaNetX ID curated (PR #220)
- D-arabinose + H+ + NADPH -> NADP(+) + D-arabinitol in the cytoplasm. arabinose reductase (D-arabinose), no gene assigned. added after the Biolog update (PR #149); D-arabinose_C Source
- D-arabinose + NADP(+) -> D-arabinono-1,4-lactone + H+ + NADPH in the cytoplasm. D-arabinose 1-dehydrogenase (NADP) (EC 1.1.1.117), encoded by ARA1 [YBR149W].
- acetate + H+ + Hydroquinone -> H2O + 4-hydroxyphenyl acetate in the cytoplasm. Carboxylic ester hydrolases (EC 3.1.1.-, 3.1.1.2), no gene assigned. metabolites observed in metabolomics data (PR #156)
- H+ + 3-oxopropanoate -> acetaldehyde + CO2 in the cytoplasm. 3-oxopropanoate carboxy-lyase (EC 4.1.1.-, 4.2.1.155), no gene assigned. metabolites observed in metabolomics data (PR #156)